KBase model GCF_001953195.1: Vitamin B6 metabolism
Organism: Acinetobacter soli
9 reactions and 7 genes.
The model file names no subsystems; reactions are grouped by the subsystem or pathway that their identifiers have in BiGG, VMH, KEGG or MetaCyc, so a group may be only a fragment of its pathway.

reaction | equation | compartment | EC | gene rule | PMID
pyridoxine 5'-phosphate synthase | 1-deoxy-D-xylulose5-phosphate + 3-Amino-2-oxopropyl phosphate → 2 H2O + Phosphate + H+ + Pyridoxine phosphate | cytosol | 2.6.99.2 | BEN76_RS01640 | -
Pyridoxine 5-phosphate:oxygen oxidoreductase (deaminating) | O2 + Pyridoxine phosphate → Pyridoxal phosphate + H2O2 | cytosol | 1.4.3.5 | BEN76_RS12275 | -
D-erythrose 4-phosphate:NAD+ oxidoreductase | H2O + NAD + D-Erythrose4-phosphate → NADH + 2 H+ + 4-Phosphoerythronate | cytosol | 1.2.1.72 | BEN76_RS07510 | -
4-phospho-D-erythronate:NAD+ 2-oxidoreductase | NAD + 4-Phosphoerythronate ⇌ NADH + H+ + 2-Oxo-3-hydroxy-4-phosphobutanoate | cytosol | 1.1.1.290 | BEN76_RS01225 | -
O-Phospho-4-hydroxy-L-threonine:2-oxoglutarate aminotransferase | 2-Oxoglutarate + 4-(Phosphonooxy)-threonine ⇌ L-Glutamate + 2-Oxo-3-hydroxy-4-phosphobutanoate | cytosol | 2.6.1.52 | BEN76_RS01320 | -
Pyridoxamine-5'-phosphate:oxygen oxidoreductase (deaminating) | H2O + O2 + Pyridoxamine phosphate → NH3 + Pyridoxal phosphate + H2O2 | cytosol | 1.4.3.5 | BEN76_RS12275 | -
NAD-dependent threonine 4-phosphate dehydrogenase | NAD + 4-(Phosphonooxy)-threonine ⇌ NADH + H+ + 2-Amino-3-oxo-4-phosphonooxybutyrate | cytosol | 1.1.1.262 | BEN76_RS00030 | -
O-Phospho-4-hydroxy-L-threonine phospho-lyase (adding water) | H2O + 4-(Phosphonooxy)-threonine → Phosphate + 4-Hydroxy-L-threonine | cytosol | 4.2.3.1 | BEN76_RS14475 | -
Pyridoxal 5-phosphate synthase | L-Glutamine + Glyceraldehyde3-phosphate + D-Ribulose5-phosphate → 3 H2O + Phosphate + Pyridoxal phosphate + L-Glutamate + H+ | cytosol | - | - | -